Lysine biosynthesis - Dehalococcoides mccartyi DCMB5
KEGG pathway dmd00300
Organism: Dehalococcoides mccartyi DCMB5 (Prokaryotes > Bacteria > Chloroflexota > Dehalococcoides)
The steps and any description are KEGG's general ones. This genome's genes are matched to them by orthology.
Class: Metabolism > Amino acid metabolism

Lysine biosynthesis, DAP aminotransferase pathway, aspartate => lysine (module M00527, complete in this genome)
(1) L-Aspartate => 4-Phospho-L-aspartate. ATP + L-Aspartate <=> ADP + 4-Phospho-L-aspartate (R00480, EC 2.7.2.4). Catalysed by aspartate kinase: metL (dcmb_1519).
(2) 4-Phospho-L-aspartate => L-Aspartate 4-semialdehyde. L-Aspartate 4-semialdehyde + Orthophosphate + NADP+ <=> 4-Phospho-L-aspartate + NADPH + H+ (R02291, EC 1.2.1.11). Catalysed by aspartate-semialdehyde dehydrogenase: asd (dcmb_907).
(3) L-Aspartate 4-semialdehyde => (2S,4S)-4-Hydroxy-2,3,4,5-tetrahydrodipicolinate. L-Aspartate 4-semialdehyde + Pyruvate <=> (2S,4S)-4-Hydroxy-2,3,4,5-tetrahydrodipicolinate + H2O (R10147, EC 4.3.3.7). Catalysed by 4-hydroxy-tetrahydrodipicolinate synthase: dapA (dcmb_908).
(4) (2S,4S)-4-Hydroxy-2,3,4,5-tetrahydrodipicolinate => 2,3,4,5-Tetrahydrodipicolinate. 2,3,4,5-Tetrahydrodipicolinate + NAD+ + H2O <=> (2S,4S)-4-Hydroxy-2,3,4,5-tetrahydrodipicolinate + NADH + H+ (R04198, EC 1.17.1.8). Catalysed by 4-hydroxy-tetrahydrodipicolinate reductase: dapB (dcmb_906). Alternatively: 2,3,4,5-Tetrahydrodipicolinate + NADP+ + H2O <=> (2S,4S)-4-Hydroxy-2,3,4,5-tetrahydrodipicolinate + NADPH + H+ (R04199, EC 1.17.1.8). Catalysed by 4-hydroxy-tetrahydrodipicolinate reductase: dapB.
(5) 2,3,4,5-Tetrahydrodipicolinate <=> LL-2,6-Diaminoheptanedioate. LL-2,6-Diaminoheptanedioate + 2-Oxoglutarate <=> 2,3,4,5-Tetrahydrodipicolinate + L-Glutamate + H2O (R07613, EC 2.6.1.83). Catalysed by LL-diaminopimelate aminotransferase: dcmb_707.
(6) LL-2,6-Diaminoheptanedioate <=> meso-2,6-Diaminoheptanedioate (R02735, EC 5.1.1.7). Catalysed by diaminopimelate epimerase: dapF (dcmb_708).
(7) meso-2,6-Diaminoheptanedioate => L-Lysine. meso-2,6-Diaminoheptanedioate <=> L-Lysine + CO2 (R00451, EC 4.1.1.20). Catalysed by diaminopimelate decarboxylase: lysA (dcmb_543).

Further reactions
- N-Succinyl-2-L-amino-6-oxoheptanedioate <=> N-Succinyl-LL-2,6-diaminoheptanedioate. N-Succinyl-LL-2,6-diaminoheptanedioate + 2-Oxoglutarate <=> N-Succinyl-2-L-amino-6-oxoheptanedioate + L-Glutamate (R04475, EC 2.6.1.17). Catalysed by acetylornithine/N-succinyldiaminopimelate aminotransferase: argD (dcmb_1117).
- L-Homoserine <=> L-Aspartate 4-semialdehyde. L-Homoserine + NAD+ <=> L-Aspartate 4-semialdehyde + NADH + H+ (R01773, EC 1.1.1.3). Catalysed by homoserine dehydrogenase: metM (dcmb_1069).
- L-Homoserine <=> L-Aspartate 4-semialdehyde. L-Homoserine + NADP+ <=> L-Aspartate 4-semialdehyde + NADPH + H+ (R01775, EC 1.1.1.3). Catalysed by homoserine dehydrogenase: metM.

Compounds on the reference map, across all species
Acetyl-CoA; 2-Oxoglutarate; L-Lysine; L-Aspartate; L-Homoserine; 2-Oxoadipate; L-Aspartate 4-semialdehyde; N6-(L-1,3-Dicarboxypropyl)-L-lysine; LL-2,6-Diaminoheptanedioate; meso-2,6-Diaminoheptanedioate; L-2-Aminoadipate; (R)-2-Hydroxybutane-1,2,4-tricarboxylate; 4-Phospho-L-aspartate; L-2-Amino-6-oxoheptanedioate; 2,3,4,5-Tetrahydrodipicolinate; (Z)-But-1-ene-1,2,4-tricarboxylate; L-2-Aminoadipate 6-semialdehyde; N6-Acetyl-LL-2,6-diaminoheptanedioate; N-Succinyl-LL-2,6-diaminoheptanedioate; N-Succinyl-2-L-amino-6-oxoheptanedioate; UDP-N-acetylmuramoyl-L-alanyl-gamma-D-glutamyl-meso-2,6-diaminopimelate; UDP-N-acetylmuramoyl-L-alanyl-D-glutamyl-6-carboxy-L-lysyl-D-alanyl-D-alanine; alpha-Aminoadipoyl-S-acyl enzyme; N-Acetyl-L-2-amino-6-oxopimelate; L-2-Aminoadipate adenylate; Homoisocitrate; L-Pyrrolysine; LysW-gamma-L-alpha-aminoadipate; LysW-gamma-L-alpha-aminoadipyl 6-phosphate; LysW-gamma-L-alpha-aminoadipate 6-semialdehyde; LysW-gamma-L-lysine; (2S,4S)-4-Hydroxy-2,3,4,5-tetrahydrodipicolinate; (2R,3R)-3-Methylornithine; (2R,3R)-3-Methylornithinyl-N6-lysine; (2R,3R)-3-Methylglutamyl-5-semialdehyde-N6-lysine

Modules complete in this genome
- Lysine biosynthesis, DAP aminotransferase pathway, aspartate => lysine (M00527)

Related pathways
- Glycolysis / Gluconeogenesis; Citrate cycle (TCA cycle); Alanine, aspartate and glutamate metabolism; Glycine, serine and threonine metabolism; Peptidoglycan biosynthesis; Pyruvate metabolism
